Cardiolipin Biosynthesis CL(18:1(9Z)/18:1(9Z)/22:6(4Z,7Z,10Z,13Z,16Z,19Z)/18:1(9Z)) (SMP0094561, PW095582)

Organism: Rattus norvegicus
Category: Metabolic

Steps
1. NADH + Dihydroxyacetone phosphate + Hydrogen Ion => NAD + Glycerol 3-phosphate; enzyme: Glycerol-3-phosphate dehydrogenase [NAD(+)], cytoplasmic (Gpd1l)
2. Oleoyl-CoA + Glycerol 3-phosphate => Coenzyme A + LPA(18:1(9Z)/0:0); enzyme: Glycerol-3-phosphate acyltransferase 2, mitochondrial (Gpat2)
3. LPA(18:1(9Z)/0:0) + Oleoyl-CoA => Coenzyme A + PA(18:1(9Z)/18:1(9Z)); enzyme: 1-acylglycerol-3-phosphate O-acyltransferase 1
4. Transport: PA(18:1(9Z)/18:1(9Z)) [Mitochondrial Outer Membrane] => PA(18:1(9Z)/18:1(9Z)) [Mitochondrial Inner Membrane]
5. Cytidine triphosphate + PA(18:1(9Z)/18:1(9Z)) => CDP-DG(18:1(9Z)/18:1(9Z)) + Pyrophosphate; enzyme: Phosphatidate cytidylyltransferase (Cds2); EC 2.7.7.41
6. CDP-DG(18:1(9Z)/18:1(9Z)) + Glycerol 3-phosphate => Cytidine monophosphate + PGP(18:1(9Z)/18:1(9Z)); enzyme: CDP-diacylglycerol--glycerol-3-phosphate 3-phosphatidyltransferase (Pgs1); EC 2.7.8.5
7. Water + PGP(18:1(9Z)/18:1(9Z)) => PG(18:1(9Z)/18:1(9Z)) + Phosphate; enzyme: Phosphatidylglycerophosphatase and protein-tyrosine phosphatase 1 (Ptpmt1)
8. CDP-DG(22:6(4Z,7Z,10Z,13Z,16Z,19Z)/18:1(9Z)) + PG(18:1(9Z)/18:1(9Z)) => Cytidine monophosphate + CL(18:1(9Z)/18:1(9Z)/22:6(4Z,7Z,10Z,13Z,16Z,19Z)/18:1(9Z)); enzyme: Cardiolipin synthase (CMP-forming) (Crls1)

Linked pathways
Glycolysis via Dihydroxyacetone phosphate

Proteins
Phosphatidate cytidylyltransferase (Cds2, G3V8W2); Phosphatidylglycerophosphatase and protein-tyrosine phosphatase 1 (Ptpmt1, G3V7B6); CDP-diacylglycerol--glycerol-3-phosphate 3-phosphatidyltransferase (Pgs1, D4A5W8); Cardiolipin synthase (CMP-forming) (Crls1, Q5U2V5); Glycerol-3-phosphate dehydrogenase [NAD(+)] (Gpd1l, D3ZAP9); Glycerol-3-phosphate acyltransferase 2, mitochondrial (Gpat2, D3ZI76); 1-acylglycerol-3-phosphate O-acyltransferase 1

Metabolites
CDP-DG(18:1(9Z)/18:1(9Z)); CDP-DG(22:6(4Z,7Z,10Z,13Z,16Z,19Z)/18:1(9Z)); CL(18:1(9Z)/18:1(9Z)/22:6(4Z,7Z,10Z,13Z,16Z,19Z)/18:1(9Z)); Coenzyme A; Cytidine monophosphate; Cytidine triphosphate; Dihydroxyacetone phosphate; Glycerol 3-phosphate; Hydrogen Ion; LPA(18:1(9Z)/0:0); NAD; NADH; Oleoyl-CoA; PA(18:1(9Z)/18:1(9Z)); PG(18:1(9Z)/18:1(9Z)); PGP(18:1(9Z)/18:1(9Z)); Phosphate; Pyrophosphate; Water

Description
Cardiolipin (CL) is an important component of the inner mitochondrial membrane where it constitutes about 20% of the total lipid composition. It is essential for the optimal function of numerous enzymes that are involved in mitochondrial energy metabolism (Wikipedia). Cardiolipin biosynthesis occurs mainly in the mitochondria, but there also exists an alternative synthesis route for CDP-diacylglycerol that takes place in the endoplasmic reticulum. This second route may supplement this pathway. All membrane-localized enzymes are coloured dark green in the image. First, dihydroxyacetone phosphate (or glycerone phosphate) from glycolysis is used by the cytosolic enzyme glycerol-3-phosphate dehydrogenase [NAD(+)] to synthesize sn-glycerol 3-phosphate. Second, the mitochondrial outer membrane enzyme glycerol-3-phosphate acyltransferase esterifies an acyl-group to the sn-1 position of sn-glycerol 3-phosphate to form 1-acyl-sn-glycerol 3-phosphate (lysophosphatidic acid or LPA). Third, the enzyme 1-acyl-sn-glycerol-3-phosphate acyltransferase converts LPA into phosphatidic acid (PA or 1,2-diacyl-sn-glycerol 3-phosphate) by esterifying an acyl-group to the sn-2 position of the glycerol backbone. PA is then transferred to the inner mitochondrial membrane to continue cardiolipin synthesis. Fourth, magnesium-dependent phosphatidate cytidylyltransferase catalyzes the conversion of PA into CDP-diacylglycerol. Fifth, CDP-diacylglycerol--glycerol-3-phosphate 3-phosphatidyltransferase synthesizes phosphatidylglycerophosphate (PGP). Sixth, phosphatidylglycerophosphatase and protein-tyrosine phosphatase dephosphorylates PGP to form phosphatidylglycerol (PG). Last, cardiolipin synthase catalyzes the synthesis of cardiolipin by transferring a phosphatidyl group from a second CDP-diacylglycerol to PG. It requires a divalent metal cation cofactor.